One subsystem of AGORA2 Enterococcus faecalis B878, a genome-scale metabolic model of Enterococcus faecalis B878, version 2.01: 14 reactions and 7 genes.

1. (S)-2-methylbutanoyl-CoA:enzyme N6-(dihydrolipoyl)lysine S-(2-methylbutanoyl)transferase, EC 2.3.1.168
   2-methylbutanoyl-CoA(4-) + dihydrolipoamide ⇌ S-(2-Methylbutanoyl)-dihydrolipoamide + CoA  (cytosol)
   Genes: SAY_RS10815

2. 3-methylbutanoyl-CoA:enzyme N6-(dihydrolipoyl)lysine, EC 2.3.1.168
   dihydrolipoamide + Isovaleryl-CoA ⇌ S-(2-Methylbutanoyl)-dihydrolipoamide + CoA  (cytosol)
   Genes: SAY_RS10815

3. LPAMMBT2, EC 1.2.4.4
   2-Methyl-1-hydroxybutyl-TPP + lipoamide ⇌ S-(2-Methylbutanoyl)-dihydrolipoamide + Thiamine diphosphate  (cytosol)
   Genes: SAY_RS10820 and SAY_RS10825

4. Branched-chain alpha-keto acid dehydrogenase, E1 component, beta subunit (EC 1.2.4.4)
   3-methyl-2-oxobutanoate + H+ + Thiamine diphosphate → 2-Methyl-1-hydroxypropyl-TPP + CO2  (cytosol)
   Genes: SAY_RS10820 and SAY_RS10825

5. LPAMMPT, EC 1.2.4.4
   2-Methyl-1-hydroxypropyl-TPP + lipoamide ⇌ S-(2-Methylpropanoyl)-dihydrolipoamide + Thiamine diphosphate  (cytosol)
   Genes: SAY_RS10825 and SAY_RS10820

6. 2-methylpropanoyl-coa[c]:enzyme N6-(dihydrolipoyl)lysine, EC 2.3.1.168
   dihydrolipoamide + isobutyryl-CoA(4-) ⇌ S-(2-Methylpropanoyl)-dihydrolipoamide + CoA  (cytosol)
   Genes: SAY_RS10815

7. 3 methyl 2 oxopentanoate decarboxylase, EC 1.2.4.4
   3-methyl-2-oxopentanoate + H+ + Thiamine diphosphate → 2-Methyl-1-hydroxybutyl-TPP + CO2  (cytosol)
   Genes: SAY_RS10820 and SAY_RS10825

8. 4-methyl-2-oxopentanoate decarboxylase, EC 1.2.4.4
   4-methyl-2-oxopentanoate + H+ + Thiamine diphosphate → 3-Methyl-1-hydroxybutyl-TPP + CO2  (cytosol)
   Genes: SAY_RS10825 and SAY_RS10820

9. LPAMMBT, EC 1.2.4.4
   3-Methyl-1-hydroxybutyl-TPP + lipoamide ⇌ S-(3-Methylbutanoyl)-dihydrolipoamide + Thiamine diphosphate  (cytosol)
   Genes: SAY_RS10825 and SAY_RS10820

10. pyruvatethiamin diphosphate acetaldehydetransferase, EC 2.2.1.6
   H+ + Pyruvate + Thiamine diphosphate → CO2 + Hydroxy ethyl Thiamin diphosphate  (cytosol)
   Genes: SAY_RS08675 or (SAY_RS09365 and SAY_RS09370)

11. Lipoamide synthase, EC 1.2.4.1
   S-Acetyldihydrolipoamide + Thiamine diphosphate → Hydroxy ethyl Thiamin diphosphate + lipoamide  (cytosol)
   Genes: SAY_RS09370 and SAY_RS09365

12. Isoleucine Transaminase, EC 2.6.1.42
   2-Oxoglutarate + L-isoleucine ⇌ 3-methyl-2-oxopentanoate + L-glutamate  (cytosol)
   Genes: 1157366.3.1702_18.peg

13. Leucine Transaminase, EC 2.6.1.42, 2.6.1.6, 2.6.1.67
   2-Oxoglutarate + L-leucine ⇌ 4-methyl-2-oxopentanoate + L-glutamate  (cytosol)
   Genes: 1157366.3.1702_18.peg

14. Valine Transaminase, EC 2.6.1.42, 2.6.1.6
   2-Oxoglutarate + L-valine ⇌ 3-methyl-2-oxobutanoate + L-glutamate  (cytosol)
   Genes: 1157366.3.1702_18.peg

Genes: SAY_RS10815, SAY_RS10820, SAY_RS10825, SAY_RS08675, SAY_RS09365, SAY_RS09370, 1157366.3.1702_18.peg

Subsystem: Valine, leucine, and isoleucine metabolism